AGORA2 Staphylococcus aureus subsp aureus VRS9: Nucleotide salvage pathway
Organism: Staphylococcus aureus subsp aureus VRS9
4 reactions and 4 genes.

1. Adenine Phosphoribosyltransferase (ADPT), EC 2.4.2.7, 2.4.2.8
   Adenine + 5-Phospho-alpha-D-ribose 1-diphosphate => AMP + Diphosphate  (cytosol)
   Genes: MQQ_RS13430
   Rhea 16612; KEGG R00190; MetaNetX MNXR95482

2. Guanine Phosphoribosyltransferase (GUAPRT), EC 2.4.2.22, 2.4.2.7, 2.4.2.8
   Guanine + 5-Phospho-alpha-D-ribose 1-diphosphate => GMP + Diphosphate  (cytosol)
   Genes: MQQ_RS07840
   Rhea 25427; KEGG R01229; MetaNetX MNXR100409

3. Hypoxanthine Phosphoribosyltransferase (Hypoxanthine) (HXPRT), EC 2.4.2.8
   Hypoxanthine + 5-Phospho-alpha-D-ribose 1-diphosphate => IMP + Diphosphate  (cytosol)
   Genes: MQQ_RS07840
   Rhea 17976; KEGG R01132; MetaNetX MNXR100752

4. uracil phosphoribosyltransferase (UPPRT), EC 2.4.2.9
   5-Phospho-alpha-D-ribose 1-diphosphate + uracil => Diphosphate + UMP  (cytosol)
   Genes: (MQQ_RS10960 or MQQ_RS15800) and MQQ_RS10960
   KEGG R00966; MetaNetX MNXR105142

Genes: MQQ_RS13430, MQQ_RS07840, MQQ_RS10960, MQQ_RS15800